Pathway: Metabolic pathways - Balaenoptera acutorostrata scammoni (minke whale) (part 11 of 14)
KEGG pathway bacu01100
Organism: Balaenoptera acutorostrata scammoni (minke whale) (Eukaryotes > Animals > Mammals > Artiodactyla)
Derived from the reference map by orthology, which does not show that the pathway is active here.

Further reactions
- 3-Methoxytyramine <=> 3-Methoxy-4-hydroxyphenylacetaldehyde. 3-Methoxytyramine + H2O + Oxygen <=> 3-Methoxy-4-hydroxyphenylacetaldehyde + Hydrogen peroxide + Ammonia (R04890, EC 1.4.3.4). Catalysed by monoamine oxidase: MAOB, MAOA.
- 3-Methoxy-4-hydroxyphenylacetaldehyde <=> Homovanillate. 3-Methoxy-4-hydroxyphenylacetaldehyde + NAD+ + H2O <=> Homovanillate + NADH + H+ (R04888, EC 1.2.1.5). Catalysed by aldehyde dehydrogenase (NAD(P)+): ALDH3A1, ALDH3B1.
- Homovanillate <=> 3,4-Dihydroxyphenylacetate. S-Adenosyl-L-methionine + 3,4-Dihydroxyphenylacetate <=> S-Adenosyl-L-homocysteine + Homovanillate (R03304, EC 2.1.1.6). Catalysed by catechol O-methyltransferase: COMT, LRRC51.
- 3-Methoxy-4-hydroxyphenylacetaldehyde <=> Homovanillate. 3-Methoxy-4-hydroxyphenylacetaldehyde + NADP+ + H2O <=> Homovanillate + NADPH + H+ (R04889, EC 1.2.1.5). Catalysed by aldehyde dehydrogenase (NAD(P)+): ALDH3A1, ALDH3B1.
- gamma-L-Glutamyl-L-cysteine <=> 5-Oxoproline + L-Cysteine (R02743, EC 4.3.2.9). Catalysed by gamma-glutamylcyclotransferase: GGCT (102997196).
- 5-Oxoproline <=> L-Glutamate. ATP + 5-Oxoproline + 2 H2O <=> ADP + Orthophosphate + L-Glutamate (R00251, EC 3.5.2.9). Catalysed by 5-oxoprolinase (ATP-hydrolysing): OPLAH (103001231).
- Propanoate <=> Propanoyl-CoA. ATP + Propanoate + CoA <=> AMP + Diphosphate + Propanoyl-CoA (R00925, EC 6.2.1.1, 6.2.1.17). Catalysed by acetyl-CoA synthetase: ACSS2, ACSS1; propionyl-CoA synthetase: ACSS3 (103017236).
- D-Tagatose 6-phosphate <=> D-Tagatose 1,6-bisphosphate. D-Tagatose 6-phosphate + ATP <=> D-Tagatose 1,6-bisphosphate + ADP (R03236, EC 2.7.1.11). Catalysed by 6-phosphofructokinase 1: PFKP, PFKM, PFKL.
- D-Tagatose 6-phosphate <=> D-Tagatose 1,6-bisphosphate. CTP + D-Tagatose 6-phosphate <=> CDP + D-Tagatose 1,6-bisphosphate (R03237, EC 2.7.1.11). Catalysed by 6-phosphofructokinase 1: PFKP, PFKM, PFKL.
- D-Tagatose 6-phosphate <=> D-Tagatose 1,6-bisphosphate. UTP + D-Tagatose 6-phosphate <=> UDP + D-Tagatose 1,6-bisphosphate (R03238, EC 2.7.1.11). Catalysed by 6-phosphofructokinase 1: PFKP, PFKM, PFKL.
- D-Tagatose 6-phosphate <=> D-Tagatose 1,6-bisphosphate. ITP + D-Tagatose 6-phosphate <=> IDP + D-Tagatose 1,6-bisphosphate (R03239, EC 2.7.1.11). Catalysed by 6-phosphofructokinase 1: PFKP, PFKM, PFKL.
- D-myo-Inositol 1,4,5-trisphosphate <=> 1D-myo-Inositol 1,4-bisphosphate. D-myo-Inositol 1,4,5-trisphosphate + H2O <=> 1D-myo-Inositol 1,4-bisphosphate + Orthophosphate (R03394, EC 3.1.3.56). Catalysed by inositol polyphosphate 5-phosphatase INPP5A: INPP5A; inositol polyphosphate 5-phosphatase INPP5J/K: INPP5K, INPP5J.
- 1D-myo-Inositol 1,4-bisphosphate <=> myo-Inositol 4-phosphate. 1D-myo-Inositol 1,4-bisphosphate + H2O <=> myo-Inositol 4-phosphate + Orthophosphate (R03393, EC 3.1.3.57). Catalysed by inositol polyphosphate 1-phosphatase: INPP1.
- myo-Inositol 4-phosphate <=> myo-Inositol. myo-Inositol 4-phosphate + H2O <=> myo-Inositol + Orthophosphate (R01186, EC 3.1.3.25). Catalysed by myo-inositol-1(or 4)-monophosphatase: IMPA1, IMPA2.
- D-myo-Inositol 1,4,5-trisphosphate <=> 1D-myo-Inositol 1,3,4,5-tetrakisphosphate. 1D-myo-Inositol 1,3,4,5-tetrakisphosphate + H2O <=> D-myo-Inositol 1,4,5-trisphosphate + Orthophosphate (R03434, EC 3.1.3.62). Catalysed by multiple inositol-polyphosphate phosphatase / 2,3-bisphosphoglycerate 3-phosphatase: MINPP1.
- 1D-myo-Inositol 1,3,4,5-tetrakisphosphate <=> 1D-myo-Inositol 1,3,4-trisphosphate. ATP + 1D-myo-Inositol 1,3,4-trisphosphate <=> ADP + 1D-myo-Inositol 1,3,4,5-tetrakisphosphate (R03428, EC 2.7.1.159). Catalysed by inositol-1,3,4-trisphosphate 5/6-kinase / inositol-tetrakisphosphate 1-kinase: ITPK1.
- D-myo-Inositol 1,4,5-trisphosphate <=> 1D-myo-Inositol 1,4,5,6-tetrakisphosphate. ATP + D-myo-Inositol 1,4,5-trisphosphate <=> ADP + 1D-myo-Inositol 1,4,5,6-tetrakisphosphate (R05800, EC 2.7.1.151). Catalysed by inositol-polyphosphate multikinase: IPMK.
- 1D-myo-Inositol 1,4,5,6-tetrakisphosphate <=> 1D-myo-Inositol 1,3,4,5,6-pentakisphosphate. ATP + 1D-myo-Inositol 1,4,5,6-tetrakisphosphate <=> ADP + 1D-myo-Inositol 1,3,4,5,6-pentakisphosphate (R05801, EC 2.7.1.151). Catalysed by inositol-polyphosphate multikinase: IPMK.
- Putrescine <=> 4-Aminobutyraldehyde. Putrescine + Oxygen + H2O <=> 4-Aminobutyraldehyde + Ammonia + Hydrogen peroxide (R01151, EC 1.4.3.22). Catalysed by diamine oxidase: AOC1.
- 4-Aminobutyraldehyde <=> 4-Aminobutanoate. 4-Aminobutyraldehyde + NADP+ + H2O <=> 4-Aminobutanoate + NADPH + H+ (R01986, EC 1.2.1.3). Catalysed by aldehyde dehydrogenase (NAD+): ALDH3A2, ALDH2, ALDH16A1, ALDH1B1; aldehyde dehydrogenase family 9 member A1: ALDH9A1; aldehyde dehydrogenase family 7 member A1: 103018812, ALDH7A1.
- 4-Aminobutyraldehyde <=> 4-Aminobutanoate. 4-Aminobutyraldehyde + NAD+ + H2O <=> 4-Aminobutanoate + NADH + H+ (R02549, EC 1.2.1.3). Catalysed by aldehyde dehydrogenase (NAD+): ALDH3A2, ALDH2, ALDH16A1, ALDH1B1; aldehyde dehydrogenase family 9 member A1: ALDH9A1; aldehyde dehydrogenase family 7 member A1: 103018812, ALDH7A1.
- N-Methylputrescine <=> 1-Methylpyrrolinium. N-Methylputrescine + Oxygen + H+ <=> 1-Methylpyrrolinium + Hydrogen peroxide + Ammonia (R04027, EC 1.4.3.21). Catalysed by primary-amine oxidase: 103000918, LOC103001659, LOC103001918, 103011530, AOC2.
- Putrescine <=> N-Acetylputrescine. Acetyl-CoA + Putrescine <=> CoA + N-Acetylputrescine (R01154, EC 2.3.1.57). Catalysed by diamine N-acetyltransferase: SAT1 (103001948), SAT2 (103010226), 103012822, 103017109.
- Spermidine <=> Spermine. S-Adenosylmethioninamine + Spermidine <=> 5'-Methylthioadenosine + Spermine (R02869, EC 2.5.1.22). Catalysed by spermine synthase: SMS (103019290).
- 5-Hydroxy-L-tryptophan <=> 5-Hydroxy-N-formylkynurenine. 5-Hydroxy-L-tryptophan + Oxygen <=> 5-Hydroxy-N-formylkynurenine (R02702, EC 1.13.11.52). Catalysed by indoleamine 2,3-dioxygenase: IDO1, IDO2.
- 5-Hydroxy-N-formylkynurenine <=> 5-Hydroxykynurenine. 5-Hydroxy-N-formylkynurenine + H2O <=> 5-Hydroxykynurenine + Formate (R04911, EC 3.5.1.9). Catalysed by arylformamidase: AFMID.
- L-Noradrenaline <=> 3,4-Dihydroxymandelaldehyde. L-Noradrenaline + H2O + Oxygen <=> 3,4-Dihydroxymandelaldehyde + Ammonia + Hydrogen peroxide (R02532, EC 1.4.3.4). Catalysed by monoamine oxidase: MAOB, MAOA.
- 3,4-Dihydroxymandelaldehyde <=> L-Adrenaline. L-Adrenaline + H2O + Oxygen <=> 3,4-Dihydroxymandelaldehyde + Methylamine + Hydrogen peroxide (R02919, EC 1.4.3.4). Catalysed by monoamine oxidase: MAOB, MAOA.
- L-Adrenaline <=> L-Metanephrine. S-Adenosyl-L-methionine + L-Adrenaline <=> S-Adenosyl-L-homocysteine + L-Metanephrine (R02920, EC 2.1.1.6). Catalysed by catechol O-methyltransferase: COMT, LRRC51.
- L-Metanephrine <=> 3-Methoxy-4-hydroxyphenylglycolaldehyde. L-Metanephrine + H2O + Oxygen <=> 3-Methoxy-4-hydroxyphenylglycolaldehyde + Hydrogen peroxide + Methylamine (R04894, EC 1.4.3.4). Catalysed by monoamine oxidase: MAOB, MAOA.
- 3-Methoxy-4-hydroxyphenylglycolaldehyde <=> 3-Methoxy-4-hydroxymandelate. 3-Methoxy-4-hydroxyphenylglycolaldehyde + NAD+ + H2O <=> 3-Methoxy-4-hydroxymandelate + NADH + H+ (R04891, EC 1.2.1.5). Catalysed by aldehyde dehydrogenase (NAD(P)+): ALDH3A1, ALDH3B1.
- 3-Methoxy-4-hydroxyphenylglycolaldehyde <=> 3-Methoxy-4-hydroxymandelate. 3-Methoxy-4-hydroxyphenylglycolaldehyde + NADP+ + H2O <=> 3-Methoxy-4-hydroxymandelate + NADPH + H+ (R04892, EC 1.2.1.5). Catalysed by aldehyde dehydrogenase (NAD(P)+): ALDH3A1, ALDH3B1.
- 3,4-Dihydroxymandelaldehyde <=> 3,4-Dihydroxyphenylethyleneglycol. 3,4-Dihydroxyphenylethyleneglycol + NAD+ <=> 3,4-Dihydroxymandelaldehyde + NADH + H+ (R04880, EC 1.1.1.1). Catalysed by S-(hydroxymethyl)glutathione dehydrogenase / alcohol dehydrogenase: ADH5; alcohol dehydrogenase 1/7: 103012330.
- 3,4-Dihydroxyphenylethyleneglycol <=> 3-Methoxy-4-hydroxyphenylethyleneglycol. S-Adenosyl-L-methionine + 3,4-Dihydroxyphenylethyleneglycol <=> S-Adenosyl-L-homocysteine + 3-Methoxy-4-hydroxyphenylethyleneglycol (R04881, EC 2.1.1.6). Catalysed by catechol O-methyltransferase: COMT, LRRC51.
- 3,4-Dihydroxymandelaldehyde <=> 3,4-Dihydroxymandelate. 3,4-Dihydroxymandelaldehyde + NAD+ + H2O <=> 3,4-Dihydroxymandelate + NADH + H+ (R04882, EC 1.2.1.5). Catalysed by aldehyde dehydrogenase (NAD(P)+): ALDH3A1, ALDH3B1.
- 3,4-Dihydroxymandelate <=> 3-Methoxy-4-hydroxymandelate. S-Adenosyl-L-methionine + 3,4-Dihydroxymandelate <=> S-Adenosyl-L-homocysteine + 3-Methoxy-4-hydroxymandelate (R04887, EC 2.1.1.6). Catalysed by catechol O-methyltransferase: COMT, LRRC51.
- 3,4-Dihydroxymandelaldehyde <=> 3,4-Dihydroxymandelate. 3,4-Dihydroxymandelaldehyde + NADP+ + H2O <=> 3,4-Dihydroxymandelate + NADPH + H+ (R04883, EC 1.2.1.5). Catalysed by aldehyde dehydrogenase (NAD(P)+): ALDH3A1, ALDH3B1.
- L-Noradrenaline <=> L-Normetanephrine. S-Adenosyl-L-methionine + L-Noradrenaline <=> S-Adenosyl-L-homocysteine + L-Normetanephrine (R02534, EC 2.1.1.6). Catalysed by catechol O-methyltransferase: COMT, LRRC51.
- L-Normetanephrine <=> 3-Methoxy-4-hydroxyphenylglycolaldehyde. L-Normetanephrine + H2O + Oxygen <=> 3-Methoxy-4-hydroxyphenylglycolaldehyde + Ammonia + Hydrogen peroxide (R04893, EC 1.4.3.4). Catalysed by monoamine oxidase: MAOB, MAOA.
- L-Glutamate 5-semialdehyde <=> L-Glutamate. L-Glutamate 5-semialdehyde + NAD+ + H2O <=> L-Glutamate + NADH + H+ (R00245, EC 1.2.1.88). Catalysed by 1-pyrroline-5-carboxylate dehydrogenase: ALDH4A1.
- 3'-Phosphoadenylyl sulfate <=> Adenylyl sulfate. 3'-Phosphoadenylyl sulfate + H2O <=> Adenylyl sulfate + Orthophosphate (R00508, EC 3.1.3.7). Catalysed by 3'(2'), 5'-bisphosphate nucleotidase: BPNT1 (102998120); Golgi-resident PAP phosphatase: BPNT2 (103016546).
- D-Galactose <=> Galactitol. D-Galactose + NADH + H+ <=> Galactitol + NAD+ (R01093, EC 1.1.1.21). Catalysed by aldehyde reductase: AKR1B10, AKR1B1.
- D-Galactose <=> Galactitol. D-Galactose + NADPH + H+ <=> Galactitol + NADP+ (R01095, EC 1.1.1.21). Catalysed by aldehyde reductase: AKR1B10, AKR1B1.
- UDP-alpha-D-galactose <=> Lactose. UDP-alpha-D-galactose + D-Glucose <=> UDP + Lactose (R00503, EC 2.4.1.22). Catalysed by alpha-lactalbumin: LALBA (103011536); beta-1,4-galactosyltransferase 1: B4GALT1; beta-1,4-galactosyltransferase 2: B4GALT2.
- Lactose <=> alpha-D-Glucose + D-Galactose. Lactose + H2O <=> alpha-D-Glucose + D-Galactose (R01678, EC 3.2.1.108, 3.2.1.23). Catalysed by lactase-phlorizin hydrolase: LCT (103003658); beta-galactosidase: GLB1.
- Raffinose <=> Sucrose. Raffinose + H2O <=> D-Galactose + Sucrose (R01103, EC 3.2.1.22). Catalysed by alpha-galactosidase: GLA (103007171).
- Melibiose <=> D-Glucose. Melibiose + H2O <=> D-Galactose + D-Glucose (R01101, EC 3.2.1.22). Catalysed by alpha-galactosidase: GLA.
- D-Gal alpha 1->6D-Gal alpha 1->6D-Glucose <=> D-Galactose. D-Gal alpha 1->6D-Gal alpha 1->6D-Glucose + H2O <=> D-Galactose + Melibiose (R05549, EC 3.2.1.22). Catalysed by alpha-galactosidase: GLA.
- Raffinose <=> Stachyose. Stachyose + H2O <=> Raffinose + D-Galactose (R03634, EC 3.2.1.22). Catalysed by alpha-galactosidase: GLA.
- 1-Alkyl-2-acylglycerol <=> 1-Alkyl-2-acylglycerophosphoethanolamine. CDP-ethanolamine + 1-Alkyl-2-acylglycerol <=> CMP + 1-Alkyl-2-acylglycerophosphoethanolamine (R06364, EC 2.7.8.1). Catalysed by ethanolaminephosphotransferase: SELENOI; choline/ethanolamine phosphotransferase: CEPT1.
- sn-Glycerol 3-phosphate <=> Glycerone phosphate. sn-Glycerol 3-phosphate + NAD+ <=> Glycerone phosphate + NADH + H+ (R00842, EC 1.1.1.8). Catalysed by glycerol-3-phosphate dehydrogenase (NAD+): 103006161, GPD1 (103006680), GPD1L (103017410).
- sn-Glycerol 3-phosphate <=> Glycerol. ATP + Glycerol <=> ADP + sn-Glycerol 3-phosphate (R00847, EC 2.7.1.30). Catalysed by glycerol kinase: GK (103004298), GK2 (103011554), 103016922.
- sn-Glycerol 3-phosphate <=> Glycerone phosphate. sn-Glycerol 3-phosphate + FAD <=> Glycerone phosphate + FADH2 (R00848, EC 1.1.5.3). Catalysed by glycerol-3-phosphate dehydrogenase: GPD2 (103019768).
- Acylglycerone phosphate <=> O-Alkylglycerone phosphate. Acylglycerone phosphate + Long-chain alcohol <=> O-Alkylglycerone phosphate + Long-chain acid anion (R04311, EC 2.5.1.26). Catalysed by alkyldihydroxyacetonephosphate synthase: AGPS (103018985).
- 1-Alkyl-2-acetyl-sn-glycerol <=> 2-Acetyl-1-alkyl-sn-glycero-3-phosphocholine. CDP-choline + 1-Alkyl-2-acetyl-sn-glycerol <=> CMP + 2-Acetyl-1-alkyl-sn-glycero-3-phosphocholine (R04321, EC 2.7.8.2). Catalysed by diacylglycerol cholinephosphotransferase: CHPT1; choline/ethanolamine phosphotransferase: CEPT1.
- 2-Acetyl-1-alkyl-sn-glycero-3-phosphocholine <=> 1-Organyl-2-lyso-sn-glycero-3-phosphocholine. Acetyl-CoA + 1-Organyl-2-lyso-sn-glycero-3-phosphocholine <=> CoA + 2-Acetyl-1-alkyl-sn-glycero-3-phosphocholine (R03437, EC 2.3.1.67). Catalysed by lysophosphatidylcholine acyltransferase / lyso-PAF acetyltransferase: LPCAT1 (103001888), LPCAT2 (103016463); lysophospholipid acyltransferase: LPCAT4 (103009997).
- 1-Organyl-2-lyso-sn-glycero-3-phosphocholine <=> 1-Radyl-2-acyl-sn-glycero-3-phosphocholine. Acyl-CoA + 1-Organyl-2-lyso-sn-glycero-3-phosphocholine <=> CoA + 1-Radyl-2-acyl-sn-glycero-3-phosphocholine (R03438, EC 2.3.1.23). Catalysed by lysophosphatidylcholine acyltransferase / lyso-PAF acetyltransferase: LPCAT1, LPCAT2.
- 1-Organyl-2-lyso-sn-glycero-3-phosphocholine <=> 1-Radyl-2-acyl-sn-glycero-3-phosphocholine. 1-Radyl-2-acyl-sn-glycero-3-phosphocholine + H2O <=> 1-Organyl-2-lyso-sn-glycero-3-phosphocholine + Carboxylate (R07387, EC 3.1.1.4). Catalysed by secretory phospholipase A2: PLA2G2E, PLA2G5, PLA2G12A, PLA2G12B, PLA2G1B, PLA2G2D, PLA2G2F, PLA2G2C, PLA2G3, PLA2G10; phospholipase B1, membrane-associated: PLB1; cytosolic phospholipase A2: PLA2G4B, PLA2G4F, PLA2G4D, PLA2G4E, PLA2G4A; calcium-independent phospholipase A2: PLA2G6; HRAS-like suppressor 3: PLA2G16.
- 2-Acetyl-1-alkyl-sn-glycero-3-phosphocholine <=> 1-Organyl-2-lyso-sn-glycero-3-phosphocholine. 2-Acetyl-1-alkyl-sn-glycero-3-phosphocholine + H2O <=> 1-Organyl-2-lyso-sn-glycero-3-phosphocholine + Acetate (R04452, EC 3.1.1.47). Catalysed by platelet-activating factor acetylhydrolase: PAFAH2 (103005542), PLA2G7 (103016667); platelet-activating factor acetylhydrolase IB subunit alpha: PAFAH1B1 (103018004); platelet-activating factor acetylhydrolase IB subunit beta/gamma: PAFAH1B3 (103008094), PAFAH1B2 (103020033).
- 1,2-Diacyl-sn-glycerol <=> Phosphatidate. ATP + 1,2-Diacyl-sn-glycerol <=> ADP + Phosphatidate (R02240, EC 2.7.1.107). Catalysed by diacylglycerol kinase (ATP): DGKK (103000663), DGKQ (103000835), DGKH (103001502), DGKI (103004308), DGKB (103007691), DGKZ (103007970), DGKD (103011085), DGKE (103011525), DGKA (103011639), DGKG (103017163).
- N-Acetyl-D-glucosamine 6-phosphate <=> D-Glucosamine 6-phosphate. N-Acetyl-D-glucosamine 6-phosphate + H2O <=> D-Glucosamine 6-phosphate + Acetate (R02059, EC 3.5.1.25). Catalysed by N-acetylglucosamine-6-phosphate deacetylase: AMDHD2 (103011251).
- cis-4-Hydroxy-D-proline <=> 1-Pyrroline-4-hydroxy-2-carboxylate. cis-4-Hydroxy-D-proline + Oxygen <=> 1-Pyrroline-4-hydroxy-2-carboxylate + Hydrogen peroxide (R04221, EC 1.4.3.3). Catalysed by D-amino-acid oxidase: DAO.
- 3-(Methylthio)propanoate <=> 1,2-Dihydroxy-5-(methylthio)pent-1-en-3-one. 1,2-Dihydroxy-5-(methylthio)pent-1-en-3-one + Oxygen <=> 3-(Methylthio)propanoate + Formate + CO (R07363, EC 1.13.11.53). Catalysed by 1,2-dihydroxy-3-keto-5-methylthiopentene dioxygenase: 103007455, ADI1.
- Ethylene oxide <=> Ethylene glycol. Ethylene oxide + H2O <=> Ethylene glycol (R05842, EC 3.3.2.10). Catalysed by soluble epoxide hydrolase / lipid-phosphate phosphatase: EPHX2 (103015729).
- Phytic acid <=> 1-Diphosinositol pentakisphosphate. ATP + Phytic acid <=> ADP + 1-Diphosinositol pentakisphosphate (R05799, EC 2.7.4.24). Catalysed by inositol-hexakisphosphate/diphosphoinositol-pentakisphosphate 1-kinase: PPIP5K1 (103002825), PPIP5K2 (103010253).
- 1-Diphosinositol pentakisphosphate <=> 1D-myo-Inositol 1,5-bis(diphosphate) 2,3,4,6-tetrakisphosphate. ATP + 1-Diphosinositol pentakisphosphate <=> ADP + 1D-myo-Inositol 1,5-bis(diphosphate) 2,3,4,6-tetrakisphosphate (R10548, EC 2.7.4.21). Catalysed by inositol-hexakisphosphate 5-kinase: IP6K3 (102998372), IP6K2 (103008293), IP6K1 (103016276).
- Phytic acid <=> 5-PP-InsP5. ATP + Phytic acid <=> ADP + 5-PP-InsP5 (R09087, EC 2.7.4.21). Catalysed by inositol-hexakisphosphate 5-kinase: IP6K3, IP6K2, IP6K1.
- 5-PP-InsP5 <=> 1D-myo-Inositol 1,5-bis(diphosphate) 2,3,4,6-tetrakisphosphate. ATP + 5-PP-InsP5 <=> ADP + 1D-myo-Inositol 1,5-bis(diphosphate) 2,3,4,6-tetrakisphosphate (R08964, EC 2.7.4.24). Catalysed by inositol-hexakisphosphate/diphosphoinositol-pentakisphosphate 1-kinase: PPIP5K1, PPIP5K2.
- Calcidiol <=> Secalciferol. Calcidiol + 2 Reduced adrenal ferredoxin + 2 H+ + Oxygen <=> Secalciferol + 2 Oxidized adrenal ferredoxin + H2O (R09516, EC 1.14.15.16). Catalysed by vitamin D3 24-hydroxylase: 103015403.
- Calcitriol <=> Calcitetrol. Calcitriol + 2 Reduced adrenal ferredoxin + 2 H+ + Oxygen <=> Calcitetrol + 2 Oxidized adrenal ferredoxin + H2O (R09515, EC 1.14.15.16). Catalysed by vitamin D3 24-hydroxylase: 103015403.
- 1-Acylglycerol <=> 1-Acyl-sn-glycerol 3-phosphate. ATP + 1-Acylglycerol <=> ADP + 1-Acyl-sn-glycerol 3-phosphate (R02757, EC 2.7.1.94). Catalysed by acylglycerol kinase: AGK (103007664).
- 1-Acylglycerol <=> 1,2-Diacyl-sn-glycerol. Acyl-CoA + 1-Acylglycerol <=> CoA + 1,2-Diacyl-sn-glycerol (R03755, EC 2.3.1.22). Catalysed by 2-acylglycerol O-acyltransferase 3: MOGAT3; 2-acylglycerol O-acyltransferase 2: MOGAT2 (103017989); 2-acylglycerol O-acyltransferase 1: MOGAT1 (103016634).
- 1-Acylglycerol <=> 1,2-Diacyl-sn-glycerol. 2,3-Dehydroacyl-CoA + 1-Acylglycerol <=> CoA + 1,2-Diacyl-sn-glycerol (R03756, EC 2.3.1.22). Catalysed by 2-acylglycerol O-acyltransferase 3: MOGAT3; 2-acylglycerol O-acyltransferase 2: MOGAT2; 2-acylglycerol O-acyltransferase 1: MOGAT1.
- Lactosylceramide <=> Globotriaosylceramide. H2O + Globotriaosylceramide <=> D-Galactose + Lactosylceramide (R05961, EC 3.2.1.22). Catalysed by alpha-galactosidase: GLA.
- Globotriaosylceramide <=> Globoside. H2O + Globoside <=> N-Acetyl-D-galactosamine + Globotriaosylceramide (R05963, EC 3.2.1.52). Catalysed by hexosaminidase: HEXA, HEXB.
- Globoside <=> Galactosylgloboside. UDP-D-galactose + Globoside <=> UDP + Galactosylgloboside (R05964, EC 2.4.1.-). Catalysed by beta-1,3-galactosyltransferase 5: B3GALT5.
- Galactosylgloboside <=> Monosialylgalactosylgloboside. CMP-N-acetylneuraminate + Galactosylgloboside <=> CMP + Monosialylgalactosylgloboside (R05967, EC 2.4.3.2). Catalysed by beta-galactoside alpha-2,3-sialyltransferase (sialyltransferase 4A): ST3GAL1; beta-galactoside alpha-2,3-sialyltransferase (sialyltransferase 4B): ST3GAL2.
- Monosialylgalactosylgloboside <=> V3(NeuAc)2-Gb5Cer. Monosialylgalactosylgloboside + CMP-N-acetylneuraminate <=> V3(NeuAc)2-Gb5Cer + CMP (R13175, EC 2.4.3.8). Catalysed by alpha-N-acetylneuraminate alpha-2,8-sialyltransferase (sialyltransferase 8A): ST8SIA1.
- Globoside <=> IV4-alpha-Gal-Gb4Cer. UDP-D-galactose + Globoside <=> UDP + IV4-alpha-Gal-Gb4Cer (R11376, EC 2.4.1.228). Catalysed by lactosylceramide 4-alpha-galactosyltransferase: A4GALT, 103013262.
- IV4-alpha-Gal-Gb4Cer <=> NORint. UDP-N-acetyl-D-galactosamine + IV4-alpha-Gal-Gb4Cer <=> UDP + NORint (R11379, EC 2.4.1.79). Catalysed by galactosylgalactosylglucosylceramide beta-D-acetylgalactosaminyltransferase: B3GALNT1.
- NORint <=> NOR2 antigen. UDP-D-galactose + NORint <=> UDP + NOR2 antigen (R11377, EC 2.4.1.228). Catalysed by lactosylceramide 4-alpha-galactosyltransferase: A4GALT, 103013262.
- GM3 <=> GM2. UDP-N-acetyl-D-galactosamine + GM3 <=> UDP + GM2 (R05939, EC 2.4.1.92). Catalysed by (N-Acetylneuraminyl)-galactosylglucosylceramide N-acetylgalactosaminyltransferase: B4GALNT1 (103016988).
- GM2 <=> GM1. UDP-D-galactose + GM2 <=> UDP + GM1 (R05941, EC 2.4.1.62). Catalysed by ganglioside galactosyltransferase: B3GALT4 (103004913).
- GM1 <=> GD1a. CMP-N-acetylneuraminate + GM1 <=> CMP + GD1a (R05942, EC 2.4.3.2). Catalysed by beta-galactoside alpha-2,3-sialyltransferase (sialyltransferase 4A): ST3GAL1; beta-galactoside alpha-2,3-sialyltransferase (sialyltransferase 4B): ST3GAL2.
- GD1a <=> GT1a. CMP-N-acetylneuraminate + GD1a <=> CMP + GT1a (R05943, EC 2.4.3.-). Catalysed by alpha-N-acetyl-neuraminate alpha-2,8-sialyltransferase (sialyltransferase 8E): ST8SIA5.
- GM2 <=> GM1. GM1 + H2O <=> GM2 + D-Galactose (R06010, EC 3.2.1.23). Catalysed by beta-galactosidase: GLB1.
- GM3 <=> GM2. GM2 + H2O <=> GM3 + N-Acetyl-D-galactosamine (R06004, EC 3.2.1.52). Catalysed by hexosaminidase: HEXA, HEXB.
- GD3 <=> GD2. UDP-N-acetyl-D-galactosamine + GD3 <=> UDP + GD2 (R05946, EC 2.4.1.92). Catalysed by (N-Acetylneuraminyl)-galactosylglucosylceramide N-acetylgalactosaminyltransferase: B4GALNT1.
- GD2 <=> GD1b. UDP-D-galactose + GD2 <=> UDP + GD1b (R05948, EC 2.4.1.62). Catalysed by ganglioside galactosyltransferase: B3GALT4.
- GD1b <=> GT1b. CMP-N-acetylneuraminate + GD1b <=> CMP + GT1b (R05949, EC 2.4.3.2). Catalysed by beta-galactoside alpha-2,3-sialyltransferase (sialyltransferase 4A): ST3GAL1; beta-galactoside alpha-2,3-sialyltransferase (sialyltransferase 4B): ST3GAL2.
- GT1b <=> GQ1b. CMP-N-acetylneuraminate + GT1b <=> CMP + GQ1b (R05950, EC 2.4.99.-). Catalysed by alpha-N-acetyl-neuraminate alpha-2,8-sialyltransferase (sialyltransferase 8E): ST8SIA5.
- GT3 <=> GT2. UDP-N-acetyl-D-galactosamine + GT3 <=> UDP + GT2 (R05952, EC 2.4.1.92). Catalysed by (N-Acetylneuraminyl)-galactosylglucosylceramide N-acetylgalactosaminyltransferase: B4GALNT1.
- GT2 <=> GT1c. UDP-D-galactose + GT2 <=> UDP + GT1c (R05953, EC 2.4.1.62). Catalysed by ganglioside galactosyltransferase: B3GALT4.
- Choline phosphate <=> Choline. Choline phosphate + H2O <=> Choline + Orthophosphate (R06871, EC 3.1.3.75). Catalysed by phosphoethanolamine/phosphocholine phosphatase: PHOSPHO1 (103013714).
- Phosphatidylethanolamine <=> Phosphatidate. Phosphatidylethanolamine + H2O <=> Ethanolamine + Phosphatidate (R02051, EC 3.1.4.4). Catalysed by phospholipase D1/2: PLD1, PLD2; phospholipase D3/4: PLD4, PLD3.
- Phosphatidylethanolamine <=> Phosphatidylserine. Phosphatidylethanolamine + L-Serine <=> Phosphatidylserine + Ethanolamine (R07376, EC 2.7.8.29). Catalysed by phosphatidylserine synthase 2: PTDSS2 (103000053).
- CDP-diacylglycerol <=> Phosphatidylglycerophosphate. CDP-diacylglycerol + sn-Glycerol 3-phosphate <=> CMP + Phosphatidylglycerophosphate (R01801, EC 2.7.8.5). Catalysed by CDP-diacylglycerol---glycerol-3-phosphate 3-phosphatidyltransferase: PGS1 (103013661).
- CDP-diacylglycerol + Phosphatidylglycerol <=> Cardiolipin. Phosphatidylglycerol + CDP-diacylglycerol <=> Cardiolipin + CMP (R02030, EC 2.7.8.41). Catalysed by cardiolipin synthase (CMP-forming): CRLS1 (103002972).
- D-Glucose 6-phosphate <=> D-Glucose. ATP + D-Glucose <=> ADP + D-Glucose 6-phosphate (R00299, EC 2.7.1.1, 2.7.1.2). Catalysed by hexokinase: HK1, HKDC1, HK2, HK3; glucokinase: GCK.
- D-Glucose 6-phosphate <=> D-Glucose. D-Glucose 6-phosphate + H2O <=> D-Glucose + Orthophosphate (R00303, EC 3.1.3.9). Catalysed by glucose-6-phosphatase: G6PC1, G6PC2, G6PC3, 103010774.
- D-Glucose 6-phosphate <=> D-Fructose 6-phosphate (R00771, EC 5.3.1.9). Catalysed by glucose-6-phosphate isomerase: GPI.
- D-Glucose 6-phosphate <=> 1D-myo-Inositol 3-phosphate (R07324, EC 5.5.1.4). Catalysed by myo-inositol-1-phosphate synthase: ISYNA1 (103006367).
- D-Ornithine <=> 5-Amino-2-oxopentanoic acid. D-Ornithine + H2O + Oxygen <=> 5-Amino-2-oxopentanoic acid + Ammonia + Hydrogen peroxide (R02457, EC 1.4.3.3). Catalysed by D-amino-acid oxidase: DAO.
- Lactosylceramide <=> Glucosylceramide. Lactosylceramide + H2O <=> Glucosylceramide + D-Galactose (R03355, EC 3.2.1.23). Catalysed by beta-galactosidase: GLB1.
- Lactosylceramide <=> GA2. UDP-N-acetyl-D-galactosamine + Lactosylceramide <=> UDP + GA2 (R05938, EC 2.4.1.92). Catalysed by (N-Acetylneuraminyl)-galactosylglucosylceramide N-acetylgalactosaminyltransferase: B4GALNT1.
- GA2 <=> Asialo-GM1. UDP-D-galactose + GA2 <=> UDP + Asialo-GM1 (R05956, EC 2.4.1.62). Catalysed by ganglioside galactosyltransferase: B3GALT4.
- Asialo-GM1 <=> GM1b. CMP-N-acetylneuraminate + Asialo-GM1 <=> CMP + GM1b (R05957, EC 2.4.3.2). Catalysed by beta-galactoside alpha-2,3-sialyltransferase (sialyltransferase 4A): ST3GAL1; beta-galactoside alpha-2,3-sialyltransferase (sialyltransferase 4B): ST3GAL2.
- GM1b <=> GD1c. CMP-N-acetylneuraminate + GM1b <=> CMP + GD1c (R05958). Catalysed by alpha-N-acetyl-neuraminate alpha-2,8-sialyltransferase (sialyltransferase 8E): ST8SIA5.
- Lactosylceramide <=> Lactosylceramide sulfate. 3'-Phosphoadenylyl sulfate + Lactosylceramide <=> Adenosine 3',5'-bisphosphate + Lactosylceramide sulfate (R12960, EC 2.8.2.11). Catalysed by galactosylceramide sulfotransferase: GAL3ST1.
- Lactosylceramide sulfate <=> Gangliotriaosylceramide-II3 sulfate. UDP-N-acetyl-D-galactosamine + Lactosylceramide sulfate <=> UDP + Gangliotriaosylceramide-II3 sulfate (R12962, EC 2.4.1.92). Catalysed by (N-Acetylneuraminyl)-galactosylglucosylceramide N-acetylgalactosaminyltransferase: B4GALNT1.
- Lactosylceramide sulfate <=> Gangliotriaosylceramide-II3 sulfate. Gangliotriaosylceramide-II3 sulfate + H2O <=> Lactosylceramide sulfate + N-Acetyl-D-galactosamine (R12963, EC 3.2.1.52). Catalysed by hexosaminidase: HEXA, HEXB.
- Lactosylceramide <=> Lactosylceramide sulfate. Lactosylceramide sulfate + H2O <=> Lactosylceramide + Sulfate (R12961, EC 3.1.6.8). Catalysed by arylsulfatase A: ARSA.
- Glutathione <=> Cys-Gly. Glutathione + H2O <=> Cys-Gly + L-Glutamate (R00494, EC 3.4.19.13). Catalysed by gamma-glutamyltranspeptidase / glutathione hydrolase: GGT7 (103000510), GGT6 (103005811); gamma-glutamyltranspeptidase / glutathione hydrolase / leukotriene-C4 hydrolase: GGT5 (102998230), GGT1 (103005716).
- Cys-Gly <=> Glycine + L-Cysteine. Cys-Gly + H2O <=> L-Cysteine + Glycine (R00899, EC 3.4.11.1, 3.4.11.2). Catalysed by aminopeptidase N: ANPEP (103005236); cytosol aminopeptidase: LAP3 (103019057).
- Glutathione <=> (5-L-Glutamyl)-L-amino acid. Glutathione + L-Amino acid <=> Cys-Gly + (5-L-Glutamyl)-L-amino acid (R01262, EC 2.3.2.2). Catalysed by gamma-glutamyltranspeptidase / glutathione hydrolase: GGT7, GGT6; gamma-glutamyltranspeptidase / glutathione hydrolase / leukotriene-C4 hydrolase: GGT5, GGT1.
- (5-L-Glutamyl)-L-amino acid <=> 5-Oxoproline. (5-L-Glutamyl)-L-amino acid <=> 5-Oxoproline + L-Amino acid (R03749, EC 4.3.2.9). Catalysed by gamma-glutamylcyclotransferase: GGCT.
- Glutathione <=> R-S-Glutathione. RX + Glutathione <=> Halide + R-S-Glutathione (R03522, EC 2.5.1.18). Catalysed by glutathione S-transferase: MGST1 (103000988), 103002179, 103002828, MGST2 (103003182), GSTO1 (103003545), 103003757, GSTO2 (103004197), GSTA2 (103004957), GSTA4 (103005234), 103006745, GSTM3 (103006828), GSTM4 (103007320), MGST3 (103018358); prostaglandin-H2 D-isomerase / glutathione transferase: HPGDS (103019771); glutathione S-transferase kappa 1: GSTK1 (103018773); glutathione S-transferase P: 103003254, 103009177; glutathione transferase: LANCL1 (103003523).
- R-S-Glutathione <=> R-S-Cysteinylglycine. R-S-Glutathione + H2O <=> R-S-Cysteinylglycine + L-Glutamate (R03916, EC 2.3.2.2). Catalysed by gamma-glutamyltranspeptidase / glutathione hydrolase: GGT7, GGT6; gamma-glutamyltranspeptidase / glutathione hydrolase / leukotriene-C4 hydrolase: GGT5, GGT1.
- R-S-Cysteinylglycine <=> S-Substituted L-cysteine. R-S-Cysteinylglycine + H2O <=> S-Substituted L-cysteine + Glycine (R04951, EC 3.4.11.1, 3.4.11.2). Catalysed by aminopeptidase N: ANPEP; cytosol aminopeptidase: LAP3.
- S-Substituted L-cysteine <=> S-Substituted N-acetyl-L-cysteine. Acetyl-CoA + S-Substituted L-cysteine <=> CoA + S-Substituted N-acetyl-L-cysteine (R04950, EC 2.3.1.80). Catalysed by N-acetyltransferase 8: NAT8 (103001786), NAT8 (103011589).
- Glutathione disulfide <=> Glutathione. 2 Glutathione + NADP+ <=> Glutathione disulfide + NADPH + H+ (R00115, EC 1.8.1.7). Catalysed by glutathione reductase (NADPH): GSR (102999347).
- Glutathione <=> 5-Oxoproline + Cys-Gly. Glutathione <=> Cys-Gly + 5-Oxoproline (R11861, EC 4.3.2.7). Catalysed by glutathione-specific gamma-glutamylcyclotransferase: CHAC1 (103008453), CHAC2 (103016845).
